Pathway: Metabolic pathways - Bufo gargarizans (Asiatic toad) (part 1 of 13)
KEGG pathway bgar01100
Organism: Bufo gargarizans (Asiatic toad) (Eukaryotes > Animals > Amphibians > Anura)
Genes are placed on KEGG's reference pathway by orthology. The organism may not use every step.
Class: Pathway map

[Fatty acid biosynthesis, elongation (module M00083, complete in this genome)]
Step 1: Acetyl-[acyl-carrier protein] + Malonyl-[acyl-carrier protein] <=> Acetoacetyl-[acp]. Acetyl-[acyl-carrier protein] + Malonyl-[acyl-carrier protein] <=> Acetoacetyl-[acp] + CO2 + Acyl-carrier protein (R04355, EC 2.3.1.179, 2.3.1.85). Catalysed by fatty acid synthase, animal type: FASN (122940673); 3-oxoacyl-[acyl-carrier-protein] synthase II: OXSM (122938753).
Step 2: Acetoacetyl-[acp] <=> (3R)-3-Hydroxybutanoyl-[acyl-carrier protein]. (3R)-3-Hydroxybutanoyl-[acyl-carrier protein] + NADP+ <=> Acetoacetyl-[acp] + NADPH + H+ (R04533, EC 2.3.1.85, 1.1.1.-). Catalysed by fatty acid synthase, animal type: FASN; carbonyl reductase 4 / 3-oxoacyl-[acyl-carrier protein] reductase beta subunit: CBR4 (122931953).
Step 3: (3R)-3-Hydroxybutanoyl-[acyl-carrier protein] <=> But-2-enoyl-[acyl-carrier protein]. (3R)-3-Hydroxybutanoyl-[acyl-carrier protein] <=> But-2-enoyl-[acyl-carrier protein] + H2O (R04428, EC 2.3.1.85, 4.2.1.-). Catalysed by fatty acid synthase, animal type: FASN; 3-hydroxyacyl-thioester dehydratase, animal type: HTD2 (122943675).
Step 4: But-2-enoyl-[acyl-carrier protein] <=> Butyryl-[acp]. Butyryl-[acp] + NADP+ <=> But-2-enoyl-[acyl-carrier protein] + NADPH + H+ (R04430, EC 2.3.1.85, 1.3.1.-). Catalysed by fatty acid synthase, animal type: FASN; mitochondrial enoyl-[acyl-carrier protein] reductase / trans-2-enoyl-CoA reductase: MECR (122933094), 122934432.
Step 5: Butyryl-[acp] + Malonyl-[acyl-carrier protein] <=> 3-Oxohexanoyl-[acp]. Butyryl-[acp] + Malonyl-[acyl-carrier protein] <=> 3-Oxohexanoyl-[acp] + CO2 + Acyl-carrier protein (R04952, EC 2.3.1.179, 2.3.1.85). Catalysed by fatty acid synthase, animal type: FASN; 3-oxoacyl-[acyl-carrier-protein] synthase II: OXSM.
Step 6: 3-Oxohexanoyl-[acp] <=> (3R)-3-Hydroxyhexanoyl-[acyl-carrier protein]. (3R)-3-Hydroxyhexanoyl-[acyl-carrier protein] + NADP+ <=> 3-Oxohexanoyl-[acp] + NADPH + H+ (R04953, EC 2.3.1.85, 1.1.1.-). Catalysed by fatty acid synthase, animal type: FASN; carbonyl reductase 4 / 3-oxoacyl-[acyl-carrier protein] reductase beta subunit: CBR4.
Step 7: (3R)-3-Hydroxyhexanoyl-[acyl-carrier protein] <=> trans-Hex-2-enoyl-[acp]. (3R)-3-Hydroxyhexanoyl-[acyl-carrier protein] <=> trans-Hex-2-enoyl-[acp] + H2O (R04954, EC 2.3.1.85, 4.2.1.-). Catalysed by fatty acid synthase, animal type: FASN; 3-hydroxyacyl-thioester dehydratase, animal type: HTD2.
Step 8: trans-Hex-2-enoyl-[acp] <=> Hexanoyl-[acp]. Hexanoyl-[acp] + NADP+ <=> trans-Hex-2-enoyl-[acp] + NADPH + H+ (R04956, EC 2.3.1.85, 1.3.1.-). Catalysed by fatty acid synthase, animal type: FASN; mitochondrial enoyl-[acyl-carrier protein] reductase / trans-2-enoyl-CoA reductase: MECR, 122934432.
Step 9: Hexanoyl-[acp] + Malonyl-[acyl-carrier protein] <=> 3-Oxooctanoyl-[acp]. Hexanoyl-[acp] + Malonyl-[acyl-carrier protein] <=> 3-Oxooctanoyl-[acp] + CO2 + Acyl-carrier protein (R04957, EC 2.3.1.179, 2.3.1.85). Catalysed by fatty acid synthase, animal type: FASN; 3-oxoacyl-[acyl-carrier-protein] synthase II: OXSM.
Step 10: 3-Oxooctanoyl-[acp] <=> (3R)-3-Hydroxyoctanoyl-[acyl-carrier protein]. (3R)-3-Hydroxyoctanoyl-[acyl-carrier protein] + NADP+ <=> 3-Oxooctanoyl-[acp] + NADPH + H+ (R04536, EC 2.3.1.85, 1.1.1.-). Catalysed by fatty acid synthase, animal type: FASN; carbonyl reductase 4 / 3-oxoacyl-[acyl-carrier protein] reductase beta subunit: CBR4.
Step 11: (3R)-3-Hydroxyoctanoyl-[acyl-carrier protein] <=> trans-Oct-2-enoyl-[acp]. (3R)-3-Hydroxyoctanoyl-[acyl-carrier protein] <=> trans-Oct-2-enoyl-[acp] + H2O (R04537, EC 2.3.1.85, 4.2.1.-). Catalysed by fatty acid synthase, animal type: FASN; 3-hydroxyacyl-thioester dehydratase, animal type: HTD2.
Step 12: trans-Oct-2-enoyl-[acp] <=> Octanoyl-[acp]. Octanoyl-[acp] + NADP+ <=> trans-Oct-2-enoyl-[acp] + NADPH + H+ (R04959, EC 2.3.1.85, 1.3.1.-). Catalysed by fatty acid synthase, animal type: FASN; mitochondrial enoyl-[acyl-carrier protein] reductase / trans-2-enoyl-CoA reductase: MECR, 122934432.
Step 13: Octanoyl-[acp] + Malonyl-[acyl-carrier protein] <=> 3-Oxodecanoyl-[acp]. Octanoyl-[acp] + Malonyl-[acyl-carrier protein] <=> 3-Oxodecanoyl-[acp] + CO2 + Acyl-carrier protein (R04960, EC 2.3.1.179, 2.3.1.85). Catalysed by fatty acid synthase, animal type: FASN; 3-oxoacyl-[acyl-carrier-protein] synthase II: OXSM.
Step 14: 3-Oxodecanoyl-[acp] <=> (3R)-3-Hydroxydecanoyl-[acyl-carrier protein]. (3R)-3-Hydroxydecanoyl-[acyl-carrier protein] + NADP+ <=> 3-Oxodecanoyl-[acp] + NADPH (R04534, EC 2.3.1.85, 1.1.1.-). Catalysed by fatty acid synthase, animal type: FASN; carbonyl reductase 4 / 3-oxoacyl-[acyl-carrier protein] reductase beta subunit: CBR4.
Step 15: (3R)-3-Hydroxydecanoyl-[acyl-carrier protein] <=> trans-Dec-2-enoyl-[acp]. (3R)-3-Hydroxydecanoyl-[acyl-carrier protein] <=> trans-Dec-2-enoyl-[acp] + H2O (R04535, EC 2.3.1.85, 4.2.1.-). Catalysed by fatty acid synthase, animal type: FASN; 3-hydroxyacyl-thioester dehydratase, animal type: HTD2.
Step 16: trans-Dec-2-enoyl-[acp] <=> Decanoyl-[acp]. Decanoyl-[acp] + NADP+ <=> trans-Dec-2-enoyl-[acp] + NADPH + H+ (R04962, EC 2.3.1.85, 1.3.1.-). Catalysed by fatty acid synthase, animal type: FASN; mitochondrial enoyl-[acyl-carrier protein] reductase / trans-2-enoyl-CoA reductase: MECR, 122934432.
Step 17: Decanoyl-[acp] + Malonyl-[acyl-carrier protein] <=> 3-Oxododecanoyl-[acp]. Decanoyl-[acp] + Malonyl-[acyl-carrier protein] <=> 3-Oxododecanoyl-[acp] + CO2 + Acyl-carrier protein (R04963, EC 2.3.1.179, 2.3.1.85). Catalysed by fatty acid synthase, animal type: FASN; 3-oxoacyl-[acyl-carrier-protein] synthase II: OXSM.
Step 18: 3-Oxododecanoyl-[acp] <=> (3R)-3-Hydroxydodecanoyl-[acyl-carrier protein]. (3R)-3-Hydroxydodecanoyl-[acyl-carrier protein] + NADP+ <=> 3-Oxododecanoyl-[acp] + NADPH + H+ (R04964, EC 2.3.1.85, 1.1.1.-). Catalysed by fatty acid synthase, animal type: FASN; carbonyl reductase 4 / 3-oxoacyl-[acyl-carrier protein] reductase beta subunit: CBR4.
Step 19: (3R)-3-Hydroxydodecanoyl-[acyl-carrier protein] <=> trans-Dodec-2-enoyl-[acp]. (3R)-3-Hydroxydodecanoyl-[acyl-carrier protein] <=> trans-Dodec-2-enoyl-[acp] + H2O (R04965, EC 2.3.1.85, 4.2.1.-). Catalysed by fatty acid synthase, animal type: FASN; 3-hydroxyacyl-thioester dehydratase, animal type: HTD2.
Step 20: trans-Dodec-2-enoyl-[acp] <=> Dodecanoyl-[acyl-carrier protein]. Dodecanoyl-[acyl-carrier protein] + NADP+ <=> trans-Dodec-2-enoyl-[acp] + NADPH + H+ (R04725, EC 2.3.1.85, 1.3.1.-). Catalysed by fatty acid synthase, animal type: FASN; mitochondrial enoyl-[acyl-carrier protein] reductase / trans-2-enoyl-CoA reductase: MECR, 122934432.
Step 21: Dodecanoyl-[acyl-carrier protein] + Malonyl-[acyl-carrier protein] <=> 3-Oxotetradecanoyl-[acp]. Dodecanoyl-[acyl-carrier protein] + Malonyl-[acyl-carrier protein] <=> 3-Oxotetradecanoyl-[acp] + CO2 + Acyl-carrier protein (R04726, EC 2.3.1.179, 2.3.1.85). Catalysed by fatty acid synthase, animal type: FASN; 3-oxoacyl-[acyl-carrier-protein] synthase II: OXSM.
Step 22: 3-Oxotetradecanoyl-[acp] <=> (3R)-3-Hydroxytetradecanoyl-[acyl-carrier protein]. (3R)-3-Hydroxytetradecanoyl-[acyl-carrier protein] + NADP+ <=> 3-Oxotetradecanoyl-[acp] + NADPH + H+ (R04566, EC 2.3.1.85, 1.1.1.-). Catalysed by fatty acid synthase, animal type: FASN; carbonyl reductase 4 / 3-oxoacyl-[acyl-carrier protein] reductase beta subunit: CBR4.
Step 23: (3R)-3-Hydroxytetradecanoyl-[acyl-carrier protein] <=> trans-Tetradec-2-enoyl-[acp]. (3R)-3-Hydroxytetradecanoyl-[acyl-carrier protein] <=> trans-Tetradec-2-enoyl-[acp] + H2O (R04568, EC 2.3.1.85, 4.2.1.-). Catalysed by fatty acid synthase, animal type: FASN; 3-hydroxyacyl-thioester dehydratase, animal type: HTD2.
Step 24: trans-Tetradec-2-enoyl-[acp] <=> Tetradecanoyl-[acp]. Tetradecanoyl-[acp] + NADP+ <=> trans-Tetradec-2-enoyl-[acp] + NADPH + H+ (R04967, EC 2.3.1.85, 1.3.1.-). Catalysed by fatty acid synthase, animal type: FASN; mitochondrial enoyl-[acyl-carrier protein] reductase / trans-2-enoyl-CoA reductase: MECR, 122934432.
Step 25: Tetradecanoyl-[acp] + Malonyl-[acyl-carrier protein] <=> 3-Oxohexadecanoyl-[acp]. Tetradecanoyl-[acp] + Malonyl-[acyl-carrier protein] <=> 3-Oxohexadecanoyl-[acp] + CO2 + Acyl-carrier protein (R04968, EC 2.3.1.179, 2.3.1.85). Catalysed by fatty acid synthase, animal type: FASN; 3-oxoacyl-[acyl-carrier-protein] synthase II: OXSM.
Step 26: 3-Oxohexadecanoyl-[acp] <=> (3R)-3-Hydroxypalmitoyl-[acyl-carrier protein]. (3R)-3-Hydroxypalmitoyl-[acyl-carrier protein] + NADP+ <=> 3-Oxohexadecanoyl-[acp] + NADPH + H+ (R04543, EC 2.3.1.85, 1.1.1.-). Catalysed by fatty acid synthase, animal type: FASN; carbonyl reductase 4 / 3-oxoacyl-[acyl-carrier protein] reductase beta subunit: CBR4.
Step 27: (3R)-3-Hydroxypalmitoyl-[acyl-carrier protein] <=> trans-Hexadec-2-enoyl-[acp]. (3R)-3-Hydroxypalmitoyl-[acyl-carrier protein] <=> trans-Hexadec-2-enoyl-[acp] + H2O (R04544, EC 2.3.1.85, 4.2.1.-). Catalysed by fatty acid synthase, animal type: FASN; 3-hydroxyacyl-thioester dehydratase, animal type: HTD2.
Step 28: trans-Hexadec-2-enoyl-[acp] <=> Hexadecanoyl-[acp]. Hexadecanoyl-[acp] + NADP+ <=> trans-Hexadec-2-enoyl-[acp] + NADPH + H+ (R04970, EC 2.3.1.85, 1.3.1.-). Catalysed by fatty acid synthase, animal type: FASN; mitochondrial enoyl-[acyl-carrier protein] reductase / trans-2-enoyl-CoA reductase: MECR, 122934432.

[beta-Oxidation (module M00087, complete in this genome)]
Step 1: Palmitoyl-CoA <=> trans-Hexadec-2-enoyl-CoA. Palmitoyl-CoA + FAD <=> trans-Hexadec-2-enoyl-CoA + FADH2 (R01279, EC 1.3.3.6, 1.3.8.7, 1.3.8.8, 1.3.8.9). Catalysed by acyl-CoA oxidase: ACOX3 (122939670), ACOX1 (122939833); acyl-CoA dehydrogenase: ACADM (122943249); long-chain-acyl-CoA dehydrogenase: ACADL (122944876); very long chain acyl-CoA dehydrogenase: ACADVL (122922346).
Step 2: trans-Hexadec-2-enoyl-CoA <=> (S)-3-Hydroxyhexadecanoyl-CoA. (S)-3-Hydroxyhexadecanoyl-CoA <=> trans-Hexadec-2-enoyl-CoA + H2O (R04738, EC 4.2.1.17). Catalysed by enoyl-CoA hydratase: 122920496, 122920699; enoyl-CoA hydratase / 3-hydroxyacyl-CoA dehydrogenase / 3,2-trans-enoyl-CoA isomerase: EHHADH (122945387); enoyl-CoA hydratase / long-chain 3-hydroxyacyl-CoA dehydrogenase: HADHA (122933725).
Step 3: (S)-3-Hydroxyhexadecanoyl-CoA <=> 3-Oxopalmitoyl-CoA. (S)-3-Hydroxyhexadecanoyl-CoA + NAD+ <=> 3-Oxopalmitoyl-CoA + NADH + H+ (R04737, EC 1.1.1.211, 1.1.1.35). Catalysed by 3-hydroxyacyl-CoA dehydrogenase: HADH (122943892); enoyl-CoA hydratase / 3-hydroxyacyl-CoA dehydrogenase / 3,2-trans-enoyl-CoA isomerase: EHHADH; enoyl-CoA hydratase / long-chain 3-hydroxyacyl-CoA dehydrogenase: HADHA.
Step 4: 3-Oxopalmitoyl-CoA <=> Tetradecanoyl-CoA + Acetyl-CoA. Tetradecanoyl-CoA + Acetyl-CoA <=> CoA + 3-Oxopalmitoyl-CoA (R03991, EC 2.3.1.16). Catalysed by acetyl-CoA acyltransferase 2: ACAA2 (122937233); acetyl-CoA acyltransferase: HADHB (122933726); acetyl-CoA acyltransferase 1: ACAA1 (122939618).
Step 5: Tetradecanoyl-CoA <=> trans-Tetradec-2-enoyl-CoA. Tetradecanoyl-CoA + FAD <=> trans-Tetradec-2-enoyl-CoA + FADH2 (R03990, EC 1.3.3.6, 1.3.8.7, 1.3.8.8, 1.3.8.9). Catalysed by acyl-CoA oxidase: ACOX3, ACOX1; acyl-CoA dehydrogenase: ACADM; long-chain-acyl-CoA dehydrogenase: ACADL; very long chain acyl-CoA dehydrogenase: ACADVL.
Step 6: trans-Tetradec-2-enoyl-CoA <=> (S)-3-Hydroxytetradecanoyl-CoA. (S)-3-Hydroxytetradecanoyl-CoA <=> trans-Tetradec-2-enoyl-CoA + H2O (R04740, EC 4.2.1.17). Catalysed by enoyl-CoA hydratase: 122920496, 122920699; enoyl-CoA hydratase / 3-hydroxyacyl-CoA dehydrogenase / 3,2-trans-enoyl-CoA isomerase: EHHADH; enoyl-CoA hydratase / long-chain 3-hydroxyacyl-CoA dehydrogenase: HADHA.
Step 7: (S)-3-Hydroxytetradecanoyl-CoA <=> 3-Oxotetradecanoyl-CoA. (S)-3-Hydroxytetradecanoyl-CoA + NAD+ <=> 3-Oxotetradecanoyl-CoA + NADH (R04739, EC 1.1.1.211, 1.1.1.35). Catalysed by 3-hydroxyacyl-CoA dehydrogenase: HADH; enoyl-CoA hydratase / 3-hydroxyacyl-CoA dehydrogenase / 3,2-trans-enoyl-CoA isomerase: EHHADH; enoyl-CoA hydratase / long-chain 3-hydroxyacyl-CoA dehydrogenase: HADHA.
Step 8: 3-Oxotetradecanoyl-CoA <=> Lauroyl-CoA + Acetyl-CoA. Lauroyl-CoA + Acetyl-CoA <=> CoA + 3-Oxotetradecanoyl-CoA (R03858, EC 2.3.1.16). Catalysed by acetyl-CoA acyltransferase 2: ACAA2; acetyl-CoA acyltransferase: HADHB; acetyl-CoA acyltransferase 1: ACAA1.
Step 9: Lauroyl-CoA <=> 2-trans-Dodecenoyl-CoA. Lauroyl-CoA + FAD <=> 2-trans-Dodecenoyl-CoA + FADH2 (R03857, EC 1.3.3.6, 1.3.8.7, 1.3.8.8). Catalysed by acyl-CoA oxidase: ACOX3, ACOX1; acyl-CoA dehydrogenase: ACADM; long-chain-acyl-CoA dehydrogenase: ACADL.
Step 10: 2-trans-Dodecenoyl-CoA <=> (S)-3-Hydroxydodecanoyl-CoA. (S)-3-Hydroxydodecanoyl-CoA <=> 2-trans-Dodecenoyl-CoA + H2O (R04170, EC 4.2.1.17). Catalysed by enoyl-CoA hydratase: 122920496, 122920699; enoyl-CoA hydratase / 3-hydroxyacyl-CoA dehydrogenase / 3,2-trans-enoyl-CoA isomerase: EHHADH; enoyl-CoA hydratase / long-chain 3-hydroxyacyl-CoA dehydrogenase: HADHA.
Step 11: (S)-3-Hydroxydodecanoyl-CoA <=> 3-Oxododecanoyl-CoA. (S)-3-Hydroxydodecanoyl-CoA + NAD+ <=> 3-Oxododecanoyl-CoA + NADH + H+ (R04741, EC 1.1.1.211, 1.1.1.35). Catalysed by 3-hydroxyacyl-CoA dehydrogenase: HADH; enoyl-CoA hydratase / 3-hydroxyacyl-CoA dehydrogenase / 3,2-trans-enoyl-CoA isomerase: EHHADH; enoyl-CoA hydratase / long-chain 3-hydroxyacyl-CoA dehydrogenase: HADHA.
Step 12: 3-Oxododecanoyl-CoA <=> Decanoyl-CoA + Acetyl-CoA. Decanoyl-CoA + Acetyl-CoA <=> CoA + 3-Oxododecanoyl-CoA (R04742, EC 2.3.1.16). Catalysed by acetyl-CoA acyltransferase 2: ACAA2; acetyl-CoA acyltransferase: HADHB; acetyl-CoA acyltransferase 1: ACAA1.
Step 13: Decanoyl-CoA <=> trans-Dec-2-enoyl-CoA. Decanoyl-CoA + FAD <=> trans-Dec-2-enoyl-CoA + FADH2 (R04754, EC 1.3.3.6, 1.3.8.7, 1.3.8.8). Catalysed by acyl-CoA oxidase: ACOX3, ACOX1; acyl-CoA dehydrogenase: ACADM; long-chain-acyl-CoA dehydrogenase: ACADL.
Step 14: trans-Dec-2-enoyl-CoA <=> (S)-Hydroxydecanoyl-CoA. (S)-Hydroxydecanoyl-CoA <=> trans-Dec-2-enoyl-CoA + H2O (R04744, EC 4.2.1.17). Catalysed by enoyl-CoA hydratase: 122920496, 122920699; enoyl-CoA hydratase / 3-hydroxyacyl-CoA dehydrogenase / 3,2-trans-enoyl-CoA isomerase: EHHADH; enoyl-CoA hydratase / long-chain 3-hydroxyacyl-CoA dehydrogenase: HADHA.
Step 15: (S)-Hydroxydecanoyl-CoA <=> 3-Oxodecanoyl-CoA. (S)-Hydroxydecanoyl-CoA + NAD+ <=> 3-Oxodecanoyl-CoA + NADH + H+ (R04743, EC 1.1.1.211, 1.1.1.35). Catalysed by 3-hydroxyacyl-CoA dehydrogenase: HADH; enoyl-CoA hydratase / 3-hydroxyacyl-CoA dehydrogenase / 3,2-trans-enoyl-CoA isomerase: EHHADH; enoyl-CoA hydratase / long-chain 3-hydroxyacyl-CoA dehydrogenase: HADHA.
Step 16: 3-Oxodecanoyl-CoA <=> Octanoyl-CoA + Acetyl-CoA. Octanoyl-CoA + Acetyl-CoA <=> CoA + 3-Oxodecanoyl-CoA (R03778, EC 2.3.1.16). Catalysed by acetyl-CoA acyltransferase 2: ACAA2; acetyl-CoA acyltransferase: HADHB; acetyl-CoA acyltransferase 1: ACAA1.
Step 17: Octanoyl-CoA <=> trans-Oct-2-enoyl-CoA. Octanoyl-CoA + FAD <=> trans-Oct-2-enoyl-CoA + FADH2 (R03777, EC 1.3.3.6, 1.3.8.7, 1.3.8.8). Catalysed by acyl-CoA oxidase: ACOX3, ACOX1; acyl-CoA dehydrogenase: ACADM; long-chain-acyl-CoA dehydrogenase: ACADL.
Step 18: trans-Oct-2-enoyl-CoA <=> (S)-3-Hydroxyoctanoyl-CoA. (S)-3-Hydroxyoctanoyl-CoA <=> trans-Oct-2-enoyl-CoA + H2O (R04746, EC 4.2.1.17). Catalysed by enoyl-CoA hydratase: 122920496, 122920699; enoyl-CoA hydratase / 3-hydroxyacyl-CoA dehydrogenase / 3,2-trans-enoyl-CoA isomerase: EHHADH; enoyl-CoA hydratase / long-chain 3-hydroxyacyl-CoA dehydrogenase: HADHA.
Step 19: (S)-3-Hydroxyoctanoyl-CoA <=> 3-Oxooctanoyl-CoA. (S)-3-Hydroxyoctanoyl-CoA + NAD+ <=> 3-Oxooctanoyl-CoA + NADH + H+ (R04745, EC 1.1.1.211, 1.1.1.35). Catalysed by 3-hydroxyacyl-CoA dehydrogenase: HADH; enoyl-CoA hydratase / 3-hydroxyacyl-CoA dehydrogenase / 3,2-trans-enoyl-CoA isomerase: EHHADH; enoyl-CoA hydratase / long-chain 3-hydroxyacyl-CoA dehydrogenase: HADHA.
Step 20: 3-Oxooctanoyl-CoA <=> Hexanoyl-CoA + Acetyl-CoA. Hexanoyl-CoA + Acetyl-CoA <=> CoA + 3-Oxooctanoyl-CoA (R04747, EC 2.3.1.16). Catalysed by acetyl-CoA acyltransferase 2: ACAA2; acetyl-CoA acyltransferase: HADHB; acetyl-CoA acyltransferase 1: ACAA1.
Step 21: Hexanoyl-CoA <=> trans-Hex-2-enoyl-CoA. Hexanoyl-CoA + FAD <=> trans-Hex-2-enoyl-CoA + FADH2 (R04751, EC 1.3.3.6, 1.3.8.1, 1.3.8.5, 1.3.8.7, 1.3.8.8). Catalysed by acyl-CoA oxidase: ACOX3, ACOX1; butyryl-CoA dehydrogenase: ACADS (122924401); acyl-CoA dehydrogenase: ACADM; long-chain-acyl-CoA dehydrogenase: ACADL; short-chain 2-methylacyl-CoA dehydrogenase: ACADSB (122939774).
Step 22: trans-Hex-2-enoyl-CoA <=> (S)-Hydroxyhexanoyl-CoA. (S)-Hydroxyhexanoyl-CoA <=> trans-Hex-2-enoyl-CoA + H2O (R04749, EC 4.2.1.17). Catalysed by enoyl-CoA hydratase: 122920496, 122920699; enoyl-CoA hydratase / 3-hydroxyacyl-CoA dehydrogenase / 3,2-trans-enoyl-CoA isomerase: EHHADH; enoyl-CoA hydratase / long-chain 3-hydroxyacyl-CoA dehydrogenase: HADHA.
Step 23: (S)-Hydroxyhexanoyl-CoA <=> 3-Oxohexanoyl-CoA. (S)-Hydroxyhexanoyl-CoA + NAD+ <=> 3-Oxohexanoyl-CoA + NADH + H+ (R04748, EC 1.1.1.211, 1.1.1.35). Catalysed by 3-hydroxyacyl-CoA dehydrogenase: HADH; enoyl-CoA hydratase / 3-hydroxyacyl-CoA dehydrogenase / 3,2-trans-enoyl-CoA isomerase: EHHADH; enoyl-CoA hydratase / long-chain 3-hydroxyacyl-CoA dehydrogenase: HADHA.
Step 24: 3-Oxohexanoyl-CoA <=> Butanoyl-CoA + Acetyl-CoA. Acetyl-CoA + Butanoyl-CoA <=> CoA + 3-Oxohexanoyl-CoA (R01177, EC 2.3.1.16, 2.3.1.9). Catalysed by acetyl-CoA C-acetyltransferase: ACAT1 (122931107), ACAT2 (122934225); acetyl-CoA acyltransferase 2: ACAA2; acetyl-CoA acyltransferase: HADHB; acetyl-CoA acyltransferase 1: ACAA1.
Step 25: Butanoyl-CoA <=> Crotonoyl-CoA. Butanoyl-CoA + FAD <=> FADH2 + Crotonoyl-CoA (R01175, EC 1.3.3.6, 1.3.8.1, 1.3.8.7). Catalysed by acyl-CoA oxidase: ACOX3, ACOX1; butyryl-CoA dehydrogenase: ACADS; acyl-CoA dehydrogenase: ACADM; short-chain 2-methylacyl-CoA dehydrogenase: ACADSB.
Step 26: Crotonoyl-CoA <=> (S)-3-Hydroxybutanoyl-CoA. (S)-3-Hydroxybutanoyl-CoA <=> Crotonoyl-CoA + H2O (R03026, EC 4.2.1.17). Catalysed by enoyl-CoA hydratase: 122920496, 122920699; enoyl-CoA hydratase / 3-hydroxyacyl-CoA dehydrogenase / 3,2-trans-enoyl-CoA isomerase: EHHADH; enoyl-CoA hydratase / long-chain 3-hydroxyacyl-CoA dehydrogenase: HADHA.
Step 27: (S)-3-Hydroxybutanoyl-CoA <=> Acetoacetyl-CoA. (S)-3-Hydroxybutanoyl-CoA + NAD+ <=> Acetoacetyl-CoA + NADH + H+ (R01975, EC 1.1.1.35). Catalysed by 3-hydroxyacyl-CoA dehydrogenase: HADH; enoyl-CoA hydratase / 3-hydroxyacyl-CoA dehydrogenase / 3,2-trans-enoyl-CoA isomerase: EHHADH.
Step 28: Acetoacetyl-CoA <=> Acetyl-CoA. 2 Acetyl-CoA <=> CoA + Acetoacetyl-CoA (R00238, EC 2.3.1.16, 2.3.1.9). Catalysed by acetyl-CoA C-acetyltransferase: ACAT1, ACAT2; acetyl-CoA acyltransferase 2: ACAA2; acetyl-CoA acyltransferase: HADHB; acetyl-CoA acyltransferase 1: ACAA1.

[Fatty acid elongation in mitochondria (module M00085, complete in this genome)]
Step 1: Acyl-CoA + Acetyl-CoA => 3-Oxoacyl-CoA. Acyl-CoA + Acetyl-CoA <=> CoA + 3-Oxoacyl-CoA (R00391, EC 2.3.1.16). Catalysed by acetyl-CoA acyltransferase 2: ACAA2; acetyl-CoA acyltransferase: HADHB.
Step 2: 3-Oxoacyl-CoA => (3S)-3-Hydroxyacyl-CoA. (3S)-3-Hydroxyacyl-CoA + NAD+ <=> 3-Oxoacyl-CoA + NADH + H+ (R01778, EC 1.1.1.211, 1.1.1.35). Catalysed by 3-hydroxyacyl-CoA dehydrogenase: HADH; enoyl-CoA hydratase / long-chain 3-hydroxyacyl-CoA dehydrogenase: HADHA.
Step 3: (3S)-3-Hydroxyacyl-CoA => trans-2,3-Dehydroacyl-CoA. (3S)-3-Hydroxyacyl-CoA <=> trans-2,3-Dehydroacyl-CoA + H2O (R02685, EC 4.2.1.17). Catalysed by enoyl-CoA hydratase: 122920496, 122920699; enoyl-CoA hydratase / long-chain 3-hydroxyacyl-CoA dehydrogenase: HADHA.
Step 4: trans-2,3-Dehydroacyl-CoA => Acyl-CoA. Acyl-CoA + NADP+ <=> trans-2,3-Dehydroacyl-CoA + NADPH + H+ (R07162, EC 1.3.1.38). Catalysed by mitochondrial enoyl-[acyl-carrier protein] reductase / trans-2-enoyl-CoA reductase: MECR, 122934432.
Step 5: From the substrate of step 1: Butanoyl-CoA + Acetyl-CoA <=> 3-Oxohexanoyl-CoA. Reaction R01177 (ACAT1, ACAT2, ACAA2, HADHB, ACAA1), as in step 24 of module M00087.
Step 6: 3-Oxohexanoyl-CoA <=> (S)-Hydroxyhexanoyl-CoA. Reaction R04748 (HADH, EHHADH, HADHA), as in step 23 of module M00087.
Step 7: (S)-Hydroxyhexanoyl-CoA <=> trans-Hex-2-enoyl-CoA. Reaction R04749 (122920496, 122920699, EHHADH, HADHA), as in step 22 of module M00087.
Step 8: trans-Hex-2-enoyl-CoA <=> Hexanoyl-CoA. trans-Hex-2-enoyl-CoA + NADPH + H+ <=> Hexanoyl-CoA + NADP+ (R06985, EC 1.3.1.38). Catalysed by mitochondrial enoyl-[acyl-carrier protein] reductase / trans-2-enoyl-CoA reductase: MECR, 122934432.
Step 9: Hexanoyl-CoA + Acetyl-CoA <=> 3-Oxooctanoyl-CoA. Reaction R04747 (ACAA2, HADHB, ACAA1), as in step 20 of module M00087.
Step 10: 3-Oxooctanoyl-CoA <=> (S)-3-Hydroxyoctanoyl-CoA. Reaction R04745 (HADH, EHHADH, HADHA), as in step 19 of module M00087.
Step 11: (S)-3-Hydroxyoctanoyl-CoA <=> trans-Oct-2-enoyl-CoA. Reaction R04746 (122920496, 122920699, EHHADH, HADHA), as in step 18 of module M00087.
Step 12: trans-Oct-2-enoyl-CoA <=> Octanoyl-CoA. Octanoyl-CoA + NADP+ <=> trans-Oct-2-enoyl-CoA + NADPH + H+ (R03776, EC 1.3.1.38). Catalysed by mitochondrial enoyl-[acyl-carrier protein] reductase / trans-2-enoyl-CoA reductase: MECR, 122934432.
Step 13: Octanoyl-CoA + Acetyl-CoA <=> 3-Oxodecanoyl-CoA. Reaction R03778 (ACAA2, HADHB, ACAA1), as in step 16 of module M00087.
Step 14: 3-Oxodecanoyl-CoA <=> (S)-Hydroxydecanoyl-CoA. Reaction R04743 (HADH, EHHADH, HADHA), as in step 15 of module M00087.
Step 15: (S)-Hydroxydecanoyl-CoA <=> trans-Dec-2-enoyl-CoA. Reaction R04744 (122920496, 122920699, EHHADH, HADHA), as in step 14 of module M00087.
Step 16: trans-Dec-2-enoyl-CoA <=> Decanoyl-CoA. Decanoyl-CoA + NADP+ <=> trans-Dec-2-enoyl-CoA + NADPH + H+ (R04753, EC 1.3.1.38). Catalysed by mitochondrial enoyl-[acyl-carrier protein] reductase / trans-2-enoyl-CoA reductase: MECR, 122934432.
Step 17: Decanoyl-CoA + Acetyl-CoA <=> 3-Oxododecanoyl-CoA. Reaction R04742 (ACAA2, HADHB, ACAA1), as in step 12 of module M00087.
Step 18: 3-Oxododecanoyl-CoA <=> (S)-3-Hydroxydodecanoyl-CoA. Reaction R04741 (HADH, EHHADH, HADHA), as in step 11 of module M00087.
Step 19: (S)-3-Hydroxydodecanoyl-CoA <=> 2-trans-Dodecenoyl-CoA. Reaction R04170 (122920496, 122920699, EHHADH, HADHA), as in step 10 of module M00087.
Step 20: 2-trans-Dodecenoyl-CoA <=> Lauroyl-CoA. Lauroyl-CoA + NADP+ <=> 2-trans-Dodecenoyl-CoA + NADPH + H+ (R03856, EC 1.3.1.38). Catalysed by mitochondrial enoyl-[acyl-carrier protein] reductase / trans-2-enoyl-CoA reductase: MECR, 122934432.
Step 21: Lauroyl-CoA + Acetyl-CoA <=> 3-Oxotetradecanoyl-CoA. Reaction R03858 (ACAA2, HADHB, ACAA1), as in step 8 of module M00087.
Step 22: 3-Oxotetradecanoyl-CoA <=> (S)-3-Hydroxytetradecanoyl-CoA. Reaction R04739 (HADH, EHHADH, HADHA), as in step 7 of module M00087.
Step 23: (S)-3-Hydroxytetradecanoyl-CoA <=> trans-Tetradec-2-enoyl-CoA. Reaction R04740 (122920496, 122920699, EHHADH, HADHA), as in step 6 of module M00087.
Step 24: trans-Tetradec-2-enoyl-CoA <=> Tetradecanoyl-CoA. Tetradecanoyl-CoA + NADP+ <=> trans-Tetradec-2-enoyl-CoA + NADPH + H+ (R03989, EC 1.3.1.38). Catalysed by mitochondrial enoyl-[acyl-carrier protein] reductase / trans-2-enoyl-CoA reductase: MECR, 122934432.
Step 25: Tetradecanoyl-CoA + Acetyl-CoA <=> 3-Oxopalmitoyl-CoA. Reaction R03991 (ACAA2, HADHB, ACAA1), as in step 4 of module M00087.
Step 26: 3-Oxopalmitoyl-CoA <=> (S)-3-Hydroxyhexadecanoyl-CoA. Reaction R04737 (HADH, EHHADH, HADHA), as in step 3 of module M00087.
Step 27: (S)-3-Hydroxyhexadecanoyl-CoA <=> trans-Hexadec-2-enoyl-CoA. Reaction R04738 (122920496, 122920699, EHHADH, HADHA), as in step 2 of module M00087.
Step 28: trans-Hexadec-2-enoyl-CoA <=> Palmitoyl-CoA. Palmitoyl-CoA + NADP+ <=> trans-Hexadec-2-enoyl-CoA + NADPH + H+ (R01278, EC 1.3.1.38). Catalysed by mitochondrial enoyl-[acyl-carrier protein] reductase / trans-2-enoyl-CoA reductase: MECR, 122934432.

[Cholesterol biosynthesis, FPP => cholesterol (module M00101, complete in this genome)]
Step 1: trans,trans-Farnesyl diphosphate <=> Presqualene diphosphate. 2 trans,trans-Farnesyl diphosphate <=> Diphosphate + Presqualene diphosphate (R00702, EC 2.5.1.21). Catalysed by farnesyl-diphosphate farnesyltransferase: 122944545, 122944547, 122944548, 122944549, 122944550, 122944551, 122944552.
Step 2: Presqualene diphosphate <=> Squalene. Presqualene diphosphate + NADPH + H+ <=> Diphosphate + Squalene + NADP+ (R02872, EC 2.5.1.21). Catalysed by farnesyl-diphosphate farnesyltransferase: 122944545, 122944547, 122944548, 122944549, 122944550, 122944551, 122944552.
Step 3: Squalene <=> (S)-2,3-Epoxysqualene. Squalene + Oxygen + [Reduced NADPH---hemoprotein reductase] <=> (S)-2,3-Epoxysqualene + [Oxidized NADPH---hemoprotein reductase] + H2O (R02874, EC 1.14.14.17). Catalysed by squalene monooxygenase: SQLE (122937981).
Step 4: (S)-2,3-Epoxysqualene <=> Lanosterol (R03199, EC 5.4.99.7). Catalysed by lanosterol synthase: 122944874, 122945066.
Step 5: Lanosterol <=> 4,4-Dimethyl-5alpha-cholesta-8,14,24-trien-3beta-ol. Lanosterol + 3 [Reduced NADPH---hemoprotein reductase] + 3 Oxygen <=> 4,4-Dimethyl-5alpha-cholesta-8,14,24-trien-3beta-ol + Formate + 3 [Oxidized NADPH---hemoprotein reductase] + 4 H2O (R05640, EC 1.14.14.154). Catalysed by sterol 14alpha-demethylase: 122938184.
Step 6: 4,4-Dimethyl-5alpha-cholesta-8,14,24-trien-3beta-ol <=> 14-Demethyllanosterol. 14-Demethyllanosterol + NADP+ <=> 4,4-Dimethyl-5alpha-cholesta-8,14,24-trien-3beta-ol + NADPH + H+ (R05639, EC 1.3.1.70). Catalysed by Delta14-sterol reductase: TM7SF2 (122920337); Delta14-sterol reductase (lamin-B receptor): LBR (122933816).
Step 7: 14-Demethyllanosterol <=> 4alpha-Methylzymosterol-4-carboxylate. 14-Demethyllanosterol + 6 Ferrocytochrome b5 + 3 Oxygen + 6 H+ <=> 4alpha-Methylzymosterol-4-carboxylate + 6 Ferricytochrome b5 + 4 H2O (R07509, EC 1.14.18.9). Catalysed by methylsterol monooxygenase: 122940276, 122940341.
Step 8: 4alpha-Methylzymosterol-4-carboxylate <=> 3-Keto-4-methylzymosterol. 4alpha-Methylzymosterol-4-carboxylate + NADP+ <=> 3-Keto-4-methylzymosterol + NADPH + H+ + CO2 (R07494, EC 1.1.1.170). Catalysed by sterol-4alpha-carboxylate 3-dehydrogenase (decarboxylating): NSDHL (122946536).
Step 9: 3-Keto-4-methylzymosterol <=> 4alpha-Methylzymosterol. 3-Keto-4-methylzymosterol + NADPH + H+ <=> 4alpha-Methylzymosterol + NADP+ (R07495, EC 1.1.1.270). Catalysed by 17beta-estradiol 17-dehydrogenase / 3beta-hydroxysteroid 3-dehydrogenase: HSD17B7 (122943861).
Step 10: 4alpha-Methylzymosterol <=> 4alpha-Carboxy-5alpha-cholesta-8,24-dien-3beta-ol. 4alpha-Methylzymosterol + 6 Ferrocytochrome b5 + 3 Oxygen + 6 H+ <=> 4alpha-Carboxy-5alpha-cholesta-8,24-dien-3beta-ol + 6 Ferricytochrome b5 + 4 H2O (R12403, EC 1.14.18.9). Catalysed by methylsterol monooxygenase: 122940276, 122940341.
Step 11: 4alpha-Carboxy-5alpha-cholesta-8,24-dien-3beta-ol <=> Zymosterone. 4alpha-Carboxy-5alpha-cholesta-8,24-dien-3beta-ol + NADP+ <=> Zymosterone + NADPH + H+ + CO2 (R12404, EC 1.1.1.170). Catalysed by sterol-4alpha-carboxylate 3-dehydrogenase (decarboxylating): NSDHL.
Step 12: Zymosterone <=> Zymosterol. Zymosterone + NADPH + H+ <=> Zymosterol + NADP+ (R12405, EC 1.1.1.270). Catalysed by 17beta-estradiol 17-dehydrogenase / 3beta-hydroxysteroid 3-dehydrogenase: HSD17B7.
Step 13: Zymosterol <=> 5alpha-Cholest-8-en-3beta-ol. Zymosterol + NADPH + H+ <=> 5alpha-Cholest-8-en-3beta-ol + NADP+ (R07498, EC 1.3.1.72). Catalysed by Delta24-sterol reductase: DHCR24 (122943331).
Step 14: 5alpha-Cholest-8-en-3beta-ol <=> Lathosterol. Lathosterol <=> 5alpha-Cholest-8-en-3beta-ol (R03353, EC 5.3.3.5). Catalysed by cholestenol Delta-isomerase: EBP (122919324).
Step 15: Lathosterol <=> 7-Dehydrocholesterol. Lathosterol + 2 Ferrocytochrome b5 + Oxygen + 2 H+ <=> 7-Dehydrocholesterol + 2 Ferricytochrome b5 + 2 H2O (R07215, EC 1.14.19.20). Catalysed by Delta7-sterol 5-desaturase: SC5D (122926803).
Step 16: 7-Dehydrocholesterol <=> Cholesterol. Cholesterol + NAD+ <=> 7-Dehydrocholesterol + NADH + H+ (R01451, EC 1.3.1.21). Catalysed by 7-dehydrocholesterol reductase: DHCR7 (122920404). Alternatively: Cholesterol + NADP+ <=> 7-Dehydrocholesterol + NADPH + H+ (R01456, EC 1.3.1.21). Catalysed by 7-dehydrocholesterol reductase: DHCR7.

[N-glycan precursor biosynthesis (module M00055, complete in this genome)]
Step 1: Dolichyl phosphate <=> N-Acetyl-D-glucosaminyldiphosphodolichol. UDP-N-acetyl-alpha-D-glucosamine + Dolichyl phosphate <=> UMP + N-Acetyl-D-glucosaminyldiphosphodolichol (R05969, EC 2.7.8.15). Catalysed by UDP-N-acetylglucosamine--dolichyl-phosphate N-acetylglucosaminephosphotransferase: DPAGT1 (122927005).
Step 2: N-Acetyl-D-glucosaminyldiphosphodolichol <=> N,N'-Chitobiosyldiphosphodolichol. UDP-N-acetyl-D-glucosamine + N-Acetyl-D-glucosaminyldiphosphodolichol <=> UDP + N,N'-Chitobiosyldiphosphodolichol (R05970, EC 2.4.1.141). Catalysed by beta-1,4-N-acetylglucosaminyltransferase: 122946199; beta-1,4-N-acetylglucosaminyltransferase: ALG14 (122944050).
Step 3: N,N'-Chitobiosyldiphosphodolichol <=> (GlcNAc)2 (Man)1 (PP-Dol)1. GDP-D-mannose + N,N'-Chitobiosyldiphosphodolichol <=> GDP + G00003 (R05972, EC 2.4.1.142). Catalysed by beta-1,4-mannosyltransferase: ALG1 (122945852).
Step 4: (GlcNAc)2 (Man)1 (PP-Dol)1 <=> (GlcNAc)2 (Man)2 (PP-Dol)1. GDP-D-mannose + G00003 <=> GDP + G00004 (R05973, EC 2.4.1.132). Catalysed by alpha-1,3/alpha-1,6-mannosyltransferase: ALG2 (122938450).
Step 5: (GlcNAc)2 (Man)2 (PP-Dol)1 <=> (GlcNAc)2 (Man)3 (PP-Dol)1. GDP-D-mannose + G00004 <=> GDP + G00005 (R06238, EC 2.4.1.257). Catalysed by alpha-1,3/alpha-1,6-mannosyltransferase: ALG2.
Step 6: (GlcNAc)2 (Man)3 (PP-Dol)1 <=> (GlcNAc)2 (Man)4 (PP-Dol)1. G00005 + GDP-D-mannose <=> G10526 + GDP (R06127, EC 2.4.1.131). Catalysed by alpha-1,2-mannosyltransferase: ALG11 (122931946).
Step 7: (GlcNAc)2 (Man)4 (PP-Dol)1 <=> (GlcNAc)2 (Man)5 (PP-Dol)1. G10526 + GDP-D-mannose <=> G00006 + GDP (R06128, EC 2.4.1.131). Catalysed by alpha-1,2-mannosyltransferase: ALG11.
Step 8: (GlcNAc)2 (Man)5 (PP-Dol)1 <=> (GlcNAc)2 (Man)6 (PP-Dol)1. Dolichyl phosphate D-mannose + G00006 <=> Dolichyl phosphate + G10595 (R06258, EC 2.4.1.258). Catalysed by alpha-1,3-mannosyltransferase: ALG3 (122933737), 122934427.
Step 9: (GlcNAc)2 (Man)6 (PP-Dol)1 <=> (GlcNAc)2 (Man)7 (PP-Dol)1. Dolichyl phosphate D-mannose + G10595 <=> Dolichyl phosphate + G10596 (R06259, EC 2.4.1.259). Catalysed by alpha-1,2-mannosyltransferase: ALG9 (122928951).
Step 10: (GlcNAc)2 (Man)7 (PP-Dol)1 <=> (GlcNAc)2 (Man)8 (PP-Dol)1. Dolichyl phosphate D-mannose + G10596 <=> Dolichyl phosphate + G10597 (R06260, EC 2.4.1.260). Catalysed by alpha-1,6-mannosyltransferase: ALG12 (122927909).
Step 11: (GlcNAc)2 (Man)8 (PP-Dol)1 <=> (GlcNAc)2 (Man)9 (PP-Dol)1. Dolichyl phosphate D-mannose + G10597 <=> Dolichyl phosphate + G00007 (R06261, EC 2.4.1.261). Catalysed by alpha-1,2-mannosyltransferase: ALG9.
